Fatty acid elongation in Ruminococcus sp. JC304
Subsystem of 1095771.0 (lanl/friendlyNets), a genome-scale metabolic model of Ruminococcus sp. JC304. It holds 7 reactions and 2 genes.
The model file names no subsystems; reactions are grouped by the subsystem or pathway that their identifiers have in BiGG, VMH, KEGG or MetaCyc, so a group may be only a fragment of its pathway.

reaction | equation | compartment | EC | gene rule | PMID
rxn03245_c0: (S)-Hydroxydecanoyl-CoA hydro-lyase | (S)-Hydroxydecanoyl-CoA <-> (2E)-Decenoyl-CoA + H2O | cytosol | 4.2.1.17, 4.2.1.74 | MCR5730016.1 | -
rxn02911_c0: (S)-3-Hydroxydodecanoyl-CoA hydro-lyase | (S)-3-Hydroxydodecanoyl-CoA <-> (2E)-Dodecenoyl-CoA + H2O | cytosol | 4.2.1.17, 4.2.1.74 | MCR5730016.1 | -
rxn03240_c0: (S)-3-Hydroxyhexadecanoyl-CoA hydro-lyase | (S)-3-Hydroxyhexadecanoyl-CoA <-> (2E)-Hexadecenoyl-CoA + H2O | cytosol | 4.2.1.17, 4.2.1.74 | MCR5730016.1 | -
rxn03247_c0: (S)-Hydroxyoctanoyl-CoA hydro-lyase | (S)-Hydroxyoctanoyl-CoA <-> (2E)-Octenoyl-CoA + H2O | cytosol | 4.2.1.17, 4.2.1.74 | MCR5730016.1 | -
rxn03249_c0: (S)-Hydroxyhexanoyl-CoA:NAD+ oxidoreductase | (S)-Hydroxyhexanoyl-CoA + NAD <-> 3-Oxohexanoyl-CoA + NADH + H+ | cytosol | 1.1.1.211, 1.1.1.35 | MCR5730420.1 | -
rxn03241_c0: (S)-3-Hydroxytetradecanoyl-CoA hydro-lyase | (S)-3-Hydroxytetradecanoyl-CoA <-> (2E)-Tetradecenoyl-CoA + H2O | cytosol | 4.2.1.17, 4.2.1.74 | MCR5730016.1 | -
rxn03250_c0: (S)-Hydroxyhexanoyl-CoA hydro-lyase | (S)-Hydroxyhexanoyl-CoA <-> (2E)-Hexenoyl-CoA + H2O | cytosol | 4.2.1.-, 4.2.1.17, 4.2.1.74 | MCR5730016.1 | -